UDP-N-acetyl-D-glucosamine biosynthesis II in an organism or community that the file does not name
Subsystem of B_wexlerae (DriesClose/Validation-PaRMMoSaHN), a genome-scale metabolic model of an organism or community that the file does not name. It holds 12 reactions and 4 genes.

reaction | equation | compartment | EC | gene rule | PMID
rxn00216_c0: ATP:D-glucose 6-phosphotransferase | D-Glucose + ATP → H+ + ADP + D-glucose-6-phosphate | cytosol | 2.7.1.1, 2.7.1.2 | KMAKEL_04470 | -
rxn00558_c0: D-glucose-6-phosphate aldose-ketose-isomerase | D-glucose-6-phosphate ⇌ D-fructose-6-phosphate | cytosol | 5.3.1.9 | KMAKEL_10555 | -
rxn00555_c0: L-glutamine:D-fructose-6-phosphate isomerase (deaminating) | L-Glutamine + D-fructose-6-phosphate ⇌ L-Glutamate + D-Glucosamine phosphate | cytosol | 2.6.1.16, 5.3.1.19 | KMAKEL_20590 | -
rxn15064_c0: L-glutamine:D-fructose-6-phosphate isomerase (deaminating) | L-Glutamine + 6-O-phosphonato-beta-D-fructofuranose ⇌ L-Glutamate + D-Glucosamine phosphate | cytosol | 2.6.1.16, 5.3.1.19 | KMAKEL_20590 | -
rxn01483_c0: Acetyl-CoA:D-glucosamine-6-phosphate N-acetyltransferase | Acetyl-CoA + D-Glucosamine phosphate → H+ + CoA + N-Acetyl-D-glucosamine 6-phosphate | cytosol | 2.3.1.4 | - | -
rxn01505_c0: N-Acetyl-D-glucosamine 1-phosphate 1,6-phosphomutase | N-Acetyl-D-glucosamine 6-phosphate ⇌ N-Acetyl-D-glucosamine1-phosphate | cytosol | 5.4.2.3, 2.7.5.2 | KMAKEL_12635 | -
rxn00293_c0: UTP:N-acetyl-alpha-D-glucosamine-1-phosphate uridylyltransferase | UTP + N-Acetyl-D-glucosamine1-phosphate ⇌ PPi + UDP-N-acetylglucosamine | cytosol | 2.7.7.23 | - | -
rxn02380_c0: beta-D-Glucose 6-phosphate ketol-isomerase | beta-D-Glucose 6-phosphate ⇌ D-fructose-6-phosphate | cytosol | 5.3.1.9 | KMAKEL_10555 | -
rxn01977_c0: alpha-D-Glucose 6-phosphate ketol-isomerase | D-glucose-6-phosphate ⇌ beta-D-Glucose 6-phosphate | cytosol | 5.3.1.9 | KMAKEL_10555 | -
rxn01169_c0: ATP:beta-D-glucose 6-phosphotransferase | beta-D-Glucose + ATP → H+ + ADP + beta-D-Glucose 6-phosphate | cytosol | 2.7.1.1, 2.7.1.2 | KMAKEL_04470 | -
rxn15249_c0: ATP:alpha-D-glucose 6-phosphotransferase | ATP + ALPHA-D-GLUCOSE → H+ + ADP + 6-O-phosphonato-alpha-D-glucopyranose | cytosol | 2.7.1.1, 2.7.1.2 | KMAKEL_04470 | -
rxn15364_c0: alpha-D-Glucose 6-phosphate ketol-isomerase | 6-O-phosphonato-alpha-D-glucopyranose ⇌ 6-O-phosphonato-beta-D-fructofuranose | cytosol | 5.3.1.9 | KMAKEL_10555 | -

Genes: KMAKEL_04470, KMAKEL_20590, KMAKEL_10555, KMAKEL_12635